Path2Models BMID000000140235: Fatty acid elongation
Organism: Bdellovibrio bacteriovorus (strain ATCC 15356 / DSM 50701 / NCIB 9529 / HD100)
25 reactions and 10 genes.
The model assigns no subsystems; reactions are grouped by the KEGG pathway of their KEGG reaction, so a group may be only a fragment of its pathway. Arrows are two-way because the pipeline did not curate directions.

- CoA + 3-oxohexanoyl-CoA ⇌ acetyl-CoA(4-) + butanoyl-CoA in the intracellular. butanoyl-CoA:acetyl-CoA C-butanoyltransferase (EC 2.3.1.155, 2.3.1.16, 2.3.1.9), encoded by BD_RS01860 or BD_RS09450 or BD_RS09565 or BD_RS08365.
- CoA + 3-oxooctanoyl-CoA ⇌ acetyl-CoA(4-) + hexanoyl-CoA in the intracellular. Hexanoyl-CoA:acetyl-CoA C-acyltransferase (EC 2.3.1.155, 2.3.1.16, 2.3.1.9), encoded by BD_RS08365.
- CoA + 3-oxodecanoyl-CoA ⇌ acetyl-CoA(4-) + octanoyl-CoA(4-) in the intracellular. Octanoyl-CoA:acetyl-CoA C-acyltransferase (EC 2.3.1.155, 2.3.1.16, 2.3.1.9), encoded by BD_RS08365.
- CoA + 3-oxolauroyl-CoA ⇌ acetyl-CoA(4-) + decanoyl-CoA in the intracellular. Decanoyl-CoA:acetyl-CoA C-acyltransferase (EC 2.3.1.155, 2.3.1.16, 2.3.1.9), encoded by BD_RS08365.
- CoA + 3-oxotetradecanoyl-CoA ⇌ acetyl-CoA(4-) + lauroyl-CoA(4-) in the intracellular. Lauroyl-CoA:acetyl-CoA C-acyltransferase (EC 2.3.1.155, 2.3.1.16, 2.3.1.9), encoded by BD_RS08365.
- CoA + 3-oxopalmitoyl-CoA(4-) ⇌ acetyl-CoA(4-) + myristoyl-CoA(4-) in the intracellular. myristoyl-CoA:acetylCoA C-myristoyltransferase (EC 2.3.1.155, 2.3.1.16, 2.3.1.9), encoded by BD_RS08365.
- H(+) + NADPH + trans-tetradec-2-enoyl-CoA ⇌ myristoyl-CoA(4-) + NADP(+) in the intracellular. trans-Tetradec-2-enoyl-CoA reductase (EC 1.3.1.38, 1.3.1.8), encoded by BD_RS09940.
- H(+) + (E)-hexadec-2-enoyl-CoA + NADPH ⇌ NADP(+) + palmitoyl-CoA in the intracellular. hexadecanoyl-CoA:NADP+ trans-2-oxidoreductase (EC 1.3.1.38, 1.3.1.8), encoded by BD_RS09940.
- H(+) + NADPH + trans-dodec-2-enoyl-CoA(4-) ⇌ lauroyl-CoA(4-) + NADP(+) in the intracellular. trans-Dodec-2-enoyl-CoA reductase (EC 1.3.1.38, 1.3.1.8), encoded by BD_RS09940.
- H(+) + trans-dec-2-enoyl-CoA + NADPH ⇌ decanoyl-CoA + NADP(+) in the intracellular. trans-Dec-2-enoyl-CoA reductase (EC 1.3.1.38, 1.3.1.8), encoded by BD_RS09940.
- H(+) + NADPH + trans-oct-2-enoyl-CoA ⇌ octanoyl-CoA(4-) + NADP(+) in the intracellular. trans-Oct-2-enoyl-CoA reductase (EC 1.3.1.38, 1.3.1.8), encoded by BD_RS09940.
- H(+) + NADPH + trans-hex-2-enoyl-CoA ⇌ NADP(+) + hexanoyl-CoA in the intracellular. trans-Hex-2-enoyl-CoA reductase (EC 1.3.1.38, 1.3.1.8), encoded by BD_RS08990 or BD_RS09940.
- H2O + palmitoyl-CoA ⇌ H(+) + palmitate + CoA in the intracellular. Palmitoyl-CoA hydrolase (EC 3.1.2.2, 3.1.2.22), encoded by BD_RS01595 or BD_RS08220 or BD_RS14425.
- H(+) + NADH(2-) + 3-oxohexanoyl-CoA ⇌ (S)-3-hydroxyhexanoyl-CoA + NAD(+) in the intracellular. (S)-hydroxyhexanoyl-CoA:NAD+ oxidoreductase (EC 1.1.1.211, 1.1.1.35), encoded by BD_RS08370.
- H2O + trans-hex-2-enoyl-CoA ⇌ (S)-3-hydroxyhexanoyl-CoA in the intracellular. (S)-Hydroxyhexanoyl-CoA hydro-lyase (EC 4.2.1.-, 4.2.1.17, 4.2.1.74), encoded by BD_RS08370.
- H(+) + NADH(2-) + 3-oxooctanoyl-CoA ⇌ (S)-3-hydroxyoctanoyl-CoA + NAD(+) in the intracellular. (S)-hydroxyoctanoyl-CoA:NAD+ oxidoreductase (EC 1.1.1.211, 1.1.1.35), encoded by BD_RS08370.
- H2O + trans-oct-2-enoyl-CoA ⇌ (S)-3-hydroxyoctanoyl-CoA in the intracellular. (S)-Hydroxyoctanoyl-CoA hydro-lyase (EC 4.2.1.17, 4.2.1.74), encoded by BD_RS08370.
- H(+) + NADH(2-) + 3-oxodecanoyl-CoA ⇌ (S)-3-hydroxydecanoyl-CoA + NAD(+) in the intracellular. (S)-hydroxydecanoyl-CoA:NAD+ oxidoreductase (EC 1.1.1.211, 1.1.1.35), encoded by BD_RS08370.
- H2O + trans-dec-2-enoyl-CoA ⇌ (S)-3-hydroxydecanoyl-CoA in the intracellular. (S)-Hydroxydecanoyl-CoA hydro-lyase (EC 4.2.1.17, 4.2.1.74), encoded by BD_RS08370.
- H(+) + NADH(2-) + 3-oxolauroyl-CoA ⇌ (S)-3-hydroxylauroyl-CoA + NAD(+) in the intracellular. (S)-3-hydroxydodecanoyl-CoA:NAD+ oxidoreductase (EC 1.1.1.211, 1.1.1.35), encoded by BD_RS08370.
- H2O + trans-dodec-2-enoyl-CoA(4-) ⇌ (S)-3-hydroxylauroyl-CoA in the intracellular. (S)-3-Hydroxydodecanoyl-CoA hydro-lyase (EC 4.2.1.17, 4.2.1.74), encoded by BD_RS08370.
- H(+) + NADH(2-) + 3-oxotetradecanoyl-CoA ⇌ (S)-3-hydroxytetradecanoyl-CoA + NAD(+) in the intracellular. (S)-3-Hydroxytetradecanoyl-CoA:NAD+ oxidoreductase (EC 1.1.1.211, 1.1.1.35), encoded by BD_RS08370.
- H2O + trans-tetradec-2-enoyl-CoA ⇌ (S)-3-hydroxytetradecanoyl-CoA in the intracellular. (S)-3-Hydroxytetradecanoyl-CoA hydro-lyase (EC 4.2.1.17, 4.2.1.74), encoded by BD_RS08370.
- H(+) + NADH(2-) + 3-oxopalmitoyl-CoA(4-) ⇌ NAD(+) + (S)-3-hydroxypalmitoyl-CoA in the intracellular. (S)-3-Hydroxyhexadecanoyl-CoA:NAD+ oxidoreductase (EC 1.1.1.211, 1.1.1.35), encoded by BD_RS08370.
- H2O + (E)-hexadec-2-enoyl-CoA ⇌ (S)-3-hydroxypalmitoyl-CoA in the intracellular. (S)-3-Hydroxyhexadecanoyl-CoA hydro-lyase (EC 4.2.1.17, 4.2.1.74), encoded by BD_RS08370.